Glycine, serine and threonine metabolism in Carnobacterium maltaromaticum
Subsystem of Carnobacterium_maltaromaticum_S44_bc39__testmultiplegenomes.RAST.fbamodel (TheMEMOLab/SalmonMicrobialGenomeAtlas_SMGA), a genome-scale metabolic model of Carnobacterium maltaromaticum. It holds 19 reactions and 43 genes.
The model file names no subsystems; reactions are grouped by the subsystem or pathway that their identifiers have in BiGG, VMH, KEGG or MetaCyc, so a group may be only a fragment of its pathway.

- ATP + L-Aspartate <=> ADP + 4-Phospho-L-aspartate in the cytosol_0. ATP:L-aspartate 4-phosphotransferase (EC 2.7.2.4), encoded by Carnobacterium_maltaromaticum_S44_bc39__testmultiplegenomes.RAST.CDS.2698 or Carnobacterium_maltaromaticum_S44_bc39__testmultiplegenomes.RAST.CDS.2697 or Carnobacterium_maltaromaticum_S44_bc39__testmultiplegenomes.RAST.CDS.840 or Carnobacterium_maltaromaticum_S44_bc39__testmultiplegenomes.RAST.CDS.841.
- NADPH + H+ + 4-Phospho-L-aspartate => NADP + Phosphate + L-Aspartate4-semialdehyde in the cytosol_0. L-Aspartate-4-semialdehyde:NADP+ oxidoreductase (phosphorylating) (EC 1.2.1.11), encoded by Carnobacterium_maltaromaticum_S44_bc39__testmultiplegenomes.RAST.CDS.1671 or Carnobacterium_maltaromaticum_S44_bc39__testmultiplegenomes.RAST.CDS.1670.
- NAD + L-Homoserine <=> NADH + H+ + L-Aspartate4-semialdehyde in the cytosol_0. L-Homoserine:NAD+ oxidoreductase (EC 1.1.1.3), encoded by Carnobacterium_maltaromaticum_S44_bc39__testmultiplegenomes.RAST.CDS.2707.
- NADP + L-Homoserine <=> NADPH + H+ + L-Aspartate4-semialdehyde in the cytosol_0. L-Homoserine:NADP+ oxidoreductase (EC 1.1.1.3), encoded by Carnobacterium_maltaromaticum_S44_bc39__testmultiplegenomes.RAST.CDS.2707.
- ATP + Glycerate => ADP + H+ + 3-Phosphoglycerate in the cytosol_0. ATP:(R)-glycerate 3-phosphotransferase (EC 2.7.1.31), encoded by Carnobacterium_maltaromaticum_S44_bc39__testmultiplegenomes.RAST.CDS.2808.
- NAD + 3-Phosphoglycerate <=> NADH + H+ + 3-Phosphonooxypyruvate in the cytosol_0. 3-Phospho-D-glycerate:NAD+ 2-oxidoreductase (EC 1.1.1.95), encoded by Carnobacterium_maltaromaticum_S44_bc39__testmultiplegenomes.RAST.CDS.1058 or Carnobacterium_maltaromaticum_S44_bc39__testmultiplegenomes.RAST.CDS.1057 or Carnobacterium_maltaromaticum_S44_bc39__testmultiplegenomes.RAST.CDS.658.
- 2-Oxoglutarate + phosphoserine <=> L-Glutamate + 3-Phosphonooxypyruvate in the cytosol_0. 3-Phosphoserine:2-oxoglutarate aminotransferase (EC 2.6.1.52), encoded by Carnobacterium_maltaromaticum_S44_bc39__testmultiplegenomes.RAST.CDS.1055 or Carnobacterium_maltaromaticum_S44_bc39__testmultiplegenomes.RAST.CDS.1056.
- ATP + L-Homoserine => ADP + H+ + O-Phospho-L-homoserine in the cytosol_0. ATP:L-homoserine O-phosphotransferase (EC 2.7.1.39), encoded by Carnobacterium_maltaromaticum_S44_bc39__testmultiplegenomes.RAST.CDS.2706.
- H2O + O-Phospho-L-homoserine => Phosphate + L-Threonine in the cytosol_0. O phospho L homoserine phosphate lyase adding waterL threonine forming (EC 4.2.3.1, 4.2.99.2), encoded by Carnobacterium_maltaromaticum_S44_bc39__testmultiplegenomes.RAST.CDS.353 or Carnobacterium_maltaromaticum_S44_bc39__testmultiplegenomes.RAST.CDS.352 or Carnobacterium_maltaromaticum_S44_bc39__testmultiplegenomes.RAST.CDS.354.
- L-Threonine => NH3 + 2-Oxobutyrate in the cytosol_0. L threonine ammonia lyase 2 oxobutanoate forming (EC 4.3.1.19), encoded by Carnobacterium_maltaromaticum_S44_bc39__testmultiplegenomes.RAST.CDS.4240 or Carnobacterium_maltaromaticum_S44_bc39__testmultiplegenomes.RAST.CDS.4239 or Carnobacterium_maltaromaticum_S44_bc39__testmultiplegenomes.RAST.CDS.4241.
- H2O + phosphoserine => Phosphate + L-Serine in the cytosol_0. O phospho L serine phosphohydrolase (EC 3.1.3.3), encoded by Carnobacterium_maltaromaticum_S44_bc39__testmultiplegenomes.RAST.CDS.257.
- L-Serine => NH3 + Pyruvate in the cytosol_0. L-serine ammonia-lyase (EC 4.2.1.13, 4.3.1.17, 4.3.1.19), encoded by ((Carnobacterium_maltaromaticum_S44_bc39__testmultiplegenomes.RAST.CDS.1740 or Carnobacterium_maltaromaticum_S44_bc39__testmultiplegenomes.RAST.CDS.1739 or Carnobacterium_maltaromaticum_S44_bc39__testmultiplegenomes.RAST.CDS.1738) and Carnobacterium_maltaromaticum_S44_bc39__testmultiplegenomes.RAST.CDS.1737) or (Carnobacterium_maltaromaticum_S44_bc39__testmultiplegenomes.RAST.CDS.4240 or Carnobacterium_maltaromaticum_S44_bc39__testmultiplegenomes.RAST.CDS.4241 or Carnobacterium_maltaromaticum_S44_bc39__testmultiplegenomes.RAST.CDS.4239).
- Pyruvate + L-Serine <=> L-Alanine + Hydroxypyruvate in the cytosol_0. L-Serine:pyruvate aminotransferase (EC 2.6.1.51), encoded by Carnobacterium_maltaromaticum_S44_bc39__testmultiplegenomes.RAST.CDS.2012.
- H2O + Glycine + 5-10-Methylenetetrahydrofolate <=> L-Serine + Tetrahydrofolate in the cytosol_0. 5,10-Methylenetetrahydrofolate:glycine hydroxymethyltransferase (EC 2.1.2.1), encoded by Carnobacterium_maltaromaticum_S44_bc39__testmultiplegenomes.RAST.CDS.957.
- L-Serine + Indoleglycerol phosphate => H2O + L-Tryptophan + Glyceraldehyde3-phosphate in the cytosol_0. L serine hydro lyase adding 1 C indol 3 ylglycerol 3 phosphate L tryptophan and glyceraldehyde 3 phosphate forming (EC 4.2.1.20), encoded by (Carnobacterium_maltaromaticum_S44_bc39__testmultiplegenomes.RAST.CDS.1957 or Carnobacterium_maltaromaticum_S44_bc39__testmultiplegenomes.RAST.CDS.1958) and (Carnobacterium_maltaromaticum_S44_bc39__testmultiplegenomes.RAST.CDS.1960 or Carnobacterium_maltaromaticum_S44_bc39__testmultiplegenomes.RAST.CDS.1959).
- L-Serine + Homocysteine <=> H2O + (2R)-2-azaniumyl-4-{[(2R)-2-azaniumyl-2-carboxylatoethyl]sulfanyl}butanoate in the cytosol_0. L serine hydro lyase adding homocysteine L cystathionine forming (EC 4.2.1.22), encoded by Carnobacterium_maltaromaticum_S44_bc39__testmultiplegenomes.RAST.CDS.87 or Carnobacterium_maltaromaticum_S44_bc39__testmultiplegenomes.RAST.CDS.88.
- Tetrahydrofolate + S-Aminomethyldihydrolipoylprotein => NH3 + 5-10-Methylenetetrahydrofolate + Dihydrolipolprotein in the cytosol_0. S aminomethyldihydrolipoylprotein 6S tetrahydrofolate aminomethyltransferase ammonia forming (EC 2.1.2.10), encoded by Carnobacterium_maltaromaticum_S44_bc39__testmultiplegenomes.RAST.CDS.1153.
- H2O + Cystathionine => NH3 + L-Cysteine + 2-Oxobutyrate in the cytosol_0. L cystathionine cysteine lyase deaminating 2 oxobutanoate forming (EC 4.4.1.1), encoded by Carnobacterium_maltaromaticum_S44_bc39__testmultiplegenomes.RAST.CDS.86 or Carnobacterium_maltaromaticum_S44_bc39__testmultiplegenomes.RAST.CDS.1286 or Carnobacterium_maltaromaticum_S44_bc39__testmultiplegenomes.RAST.CDS.85 or Carnobacterium_maltaromaticum_S44_bc39__testmultiplegenomes.RAST.CDS.1287.
- NAD + Choline <=> NADH + H+ + Betaine aldehyde in the cytosol_0. choline dehydrogenase (EC 1.1.1.1), encoded by Carnobacterium_maltaromaticum_S44_bc39__testmultiplegenomes.RAST.CDS.2428 or Carnobacterium_maltaromaticum_S44_bc39__testmultiplegenomes.RAST.CDS.1764 or Carnobacterium_maltaromaticum_S44_bc39__testmultiplegenomes.RAST.CDS.643 or Carnobacterium_maltaromaticum_S44_bc39__testmultiplegenomes.RAST.CDS.1763 or Carnobacterium_maltaromaticum_S44_bc39__testmultiplegenomes.RAST.CDS.177.

Genes: Carnobacterium_maltaromaticum_S44_bc39__testmultiplegenomes.RAST.CDS.1740, Carnobacterium_maltaromaticum_S44_bc39__testmultiplegenomes.RAST.CDS.1739, Carnobacterium_maltaromaticum_S44_bc39__testmultiplegenomes.RAST.CDS.1738, Carnobacterium_maltaromaticum_S44_bc39__testmultiplegenomes.RAST.CDS.1737, Carnobacterium_maltaromaticum_S44_bc39__testmultiplegenomes.RAST.CDS.4240, Carnobacterium_maltaromaticum_S44_bc39__testmultiplegenomes.RAST.CDS.4241, Carnobacterium_maltaromaticum_S44_bc39__testmultiplegenomes.RAST.CDS.4239, Carnobacterium_maltaromaticum_S44_bc39__testmultiplegenomes.RAST.CDS.2698, Carnobacterium_maltaromaticum_S44_bc39__testmultiplegenomes.RAST.CDS.2697, Carnobacterium_maltaromaticum_S44_bc39__testmultiplegenomes.RAST.CDS.840, Carnobacterium_maltaromaticum_S44_bc39__testmultiplegenomes.RAST.CDS.841, Carnobacterium_maltaromaticum_S44_bc39__testmultiplegenomes.RAST.CDS.2808, Carnobacterium_maltaromaticum_S44_bc39__testmultiplegenomes.RAST.CDS.957, Carnobacterium_maltaromaticum_S44_bc39__testmultiplegenomes.RAST.CDS.2707, Carnobacterium_maltaromaticum_S44_bc39__testmultiplegenomes.RAST.CDS.1671, Carnobacterium_maltaromaticum_S44_bc39__testmultiplegenomes.RAST.CDS.1670, Carnobacterium_maltaromaticum_S44_bc39__testmultiplegenomes.RAST.CDS.2012, Carnobacterium_maltaromaticum_S44_bc39__testmultiplegenomes.RAST.CDS.2706, Carnobacterium_maltaromaticum_S44_bc39__testmultiplegenomes.RAST.CDS.257, Carnobacterium_maltaromaticum_S44_bc39__testmultiplegenomes.RAST.CDS.353, Carnobacterium_maltaromaticum_S44_bc39__testmultiplegenomes.RAST.CDS.352, Carnobacterium_maltaromaticum_S44_bc39__testmultiplegenomes.RAST.CDS.354, Carnobacterium_maltaromaticum_S44_bc39__testmultiplegenomes.RAST.CDS.1058, Carnobacterium_maltaromaticum_S44_bc39__testmultiplegenomes.RAST.CDS.1057, Carnobacterium_maltaromaticum_S44_bc39__testmultiplegenomes.RAST.CDS.658, Carnobacterium_maltaromaticum_S44_bc39__testmultiplegenomes.RAST.CDS.1153, Carnobacterium_maltaromaticum_S44_bc39__testmultiplegenomes.RAST.CDS.86, Carnobacterium_maltaromaticum_S44_bc39__testmultiplegenomes.RAST.CDS.1286, Carnobacterium_maltaromaticum_S44_bc39__testmultiplegenomes.RAST.CDS.85, Carnobacterium_maltaromaticum_S44_bc39__testmultiplegenomes.RAST.CDS.1287, Carnobacterium_maltaromaticum_S44_bc39__testmultiplegenomes.RAST.CDS.2428, Carnobacterium_maltaromaticum_S44_bc39__testmultiplegenomes.RAST.CDS.1764, Carnobacterium_maltaromaticum_S44_bc39__testmultiplegenomes.RAST.CDS.643, Carnobacterium_maltaromaticum_S44_bc39__testmultiplegenomes.RAST.CDS.1763, Carnobacterium_maltaromaticum_S44_bc39__testmultiplegenomes.RAST.CDS.177, Carnobacterium_maltaromaticum_S44_bc39__testmultiplegenomes.RAST.CDS.1957, Carnobacterium_maltaromaticum_S44_bc39__testmultiplegenomes.RAST.CDS.1958, Carnobacterium_maltaromaticum_S44_bc39__testmultiplegenomes.RAST.CDS.1960, Carnobacterium_maltaromaticum_S44_bc39__testmultiplegenomes.RAST.CDS.1959, Carnobacterium_maltaromaticum_S44_bc39__testmultiplegenomes.RAST.CDS.1055, Carnobacterium_maltaromaticum_S44_bc39__testmultiplegenomes.RAST.CDS.1056, Carnobacterium_maltaromaticum_S44_bc39__testmultiplegenomes.RAST.CDS.87, Carnobacterium_maltaromaticum_S44_bc39__testmultiplegenomes.RAST.CDS.88